One subsystem of Pseudomonas_SEED_model (YongNie-PKU/GSMM-models), a genome-scale metabolic model of an organism or community that the file does not name: 8 reactions and 9 genes.
The model file names no subsystems; reactions are grouped by the subsystem or pathway that their identifiers have in BiGG, VMH, KEGG or MetaCyc, so a group may be only a fragment of its pathway.

- Pyruvate + L-Valine ⇌ L-Alanine + 3-Methyl-2-oxobutanoate in the cytosol_0. L-Valine:pyruvate aminotransferase (EC 2.6.1.66), encoded by QKJ37787.1.
- H2O + Acetyl-CoA + 3-Methyl-2-oxobutanoate → CoA + H+ + 2-Isopropylmalate in the cytosol_0. acetyl CoA 3 methyl 2 oxobutanoate C acetyltransferase thioester hydrolysing carboxymethyl forming (EC 2.3.3.13, 4.1.3.12), encoded by QKJ37613.1.
- 2-Isopropylmalate ⇌ H2O + 2-Isopropylmaleate in the cytosol_0. 2-Isopropylmalate hydro-lyase (EC 4.2.1.33), encoded by (QKJ35181.1 or QKJ35653.1) or (QKJ35180.1 or QKJ35654.1) or ((QKJ35180.1 or QKJ35654.1) and (QKJ35181.1 or QKJ35653.1)).
- 3-Isopropylmalate ⇌ H2O + 2-Isopropylmaleate in the cytosol_0. 3-Isopropylmalate hydro-lyase (EC 4.2.1.33), encoded by (QKJ35181.1 or QKJ35653.1) or (QKJ35654.1 or QKJ35180.1) or ((QKJ35180.1 or QKJ35654.1) and (QKJ35181.1 or QKJ35653.1)).
- NAD + 3-Isopropylmalate ⇌ NADH + H+ + 2-isopropyl-3-oxosuccinate in the cytosol_0. 3-Isopropylmalate:NAD+ oxidoreductase (EC 1.1.1.85), encoded by QKJ35183.1 or QKJ35183.1.
- H+ + 2-isopropyl-3-oxosuccinate → CO2 + 4MOP in the cytosol_0. 2-Oxo-4-methyl-3-carboxypentanoate decarboxylation, encoded by QKJ35183.1.
- 2,3-Dihydroxy-3-methylvalerate → H2O + 3MOP in the cytosol_0. 2 3 Dihydroxy 3 methylpentanoate hydro lyase (EC 4.2.1.9), encoded by QKJ38251.1 or QKJ35622.1.
- NADH + CO2 + 2-Oxobutyrate ⇌ NAD + D-erythro-3-Methylmalate in the cytosol_0. 2R 3S 3 methylmalate NAD plus oxidoreductase (EC 1.1.1.85), encoded by QKJ35183.1.

Genes: QKJ37613.1, QKJ37787.1, QKJ35181.1, QKJ35653.1, QKJ35654.1, QKJ35180.1, QKJ35183.1, QKJ38251.1, QKJ35622.1

Subsystem: Valine, leucine and isoleucine biosynthesis